Pathway: Glycerophospholipid metabolism - Campylobacter jejuni subsp. jejuni 00-2544
KEGG pathway cjen00564
Organism: Campylobacter jejuni subsp. jejuni 00-2544 (Prokaryotes > Bacteria > Campylobacterota > Campylobacter)
Projected from a reference pathway through KEGG orthologs, so not all of it need apply to this organism.
Class: Metabolism > Lipid metabolism

Phosphatidylethanolamine (PE) biosynthesis, PA => PS => PE (module M00093, complete in this genome):
1. Phosphatidate => CDP-diacylglycerol. CTP + Phosphatidate <=> Diphosphate + CDP-diacylglycerol (R01799, EC 2.7.7.41). Catalysed by phosphatidate cytidylyltransferase: N755_01380.
2. CDP-diacylglycerol => Phosphatidylserine. CDP-diacylglycerol + L-Serine <=> CMP + Phosphatidylserine (R01800, EC 2.7.8.8). Catalysed by CDP-diacylglycerol---serine O-phosphatidyltransferase: N755_01118.
3. Phosphatidylserine => Phosphatidylethanolamine. Phosphatidylserine <=> Phosphatidylethanolamine + CO2 (R02055, EC 4.1.1.65). Catalysed by phosphatidylserine decarboxylase: N755_00863, N755_01119.

Further reactions:
* 1,2-Diacyl-sn-glycerol => Phosphatidate. ATP + 1,2-Diacyl-sn-glycerol <=> ADP + Phosphatidate (R02240, EC 2.7.1.107). Catalysed by diacylglycerol kinase (ATP): N755_00293.
* Phosphatidylcholine => 1-Acyl-sn-glycero-3-phosphocholine. Phosphatidylcholine + H2O <=> 1-Acyl-sn-glycero-3-phosphocholine + Fatty acid (R01315, EC 3.1.1.4). Catalysed by phospholipase A1/A2: N755_01384.
* Phosphatidylcholine => 2-Acyl-sn-glycero-3-phosphocholine. Phosphatidylcholine + H2O <=> 2-Acyl-sn-glycero-3-phosphocholine + Fatty acid (R01316, EC 3.1.1.32). Catalysed by phospholipase A1/A2: N755_01384.
* sn-Glycerol 3-phosphate <=> Glycerone phosphate. sn-Glycerol 3-phosphate + NAD+ <=> Glycerone phosphate + NADH + H+ (R00842, EC 1.1.1.94). Catalysed by glycerol-3-phosphate dehydrogenase (NAD(P)+): N755_01197.
* 1-Acyl-sn-glycerol 3-phosphate => Phosphatidate. Phosphatidate + CoA <=> 1-Acyl-sn-glycerol 3-phosphate + Acyl-CoA (R02241, EC 2.3.1.51). Catalysed by 1-acyl-sn-glycerol-3-phosphate acyltransferase: N755_00550.
* sn-Glycerol 3-phosphate <=> Glycerone phosphate. sn-Glycerol 3-phosphate + NADP+ <=> Glycerone phosphate + NADPH + H+ (R00844, EC 1.1.1.94). Catalysed by glycerol-3-phosphate dehydrogenase (NAD(P)+): N755_01197.
* sn-Glycerol 3-phosphate => 1-Acyl-sn-glycerol 3-phosphate. Acyl phosphate + sn-Glycerol 3-phosphate <=> 1-Acyl-sn-glycerol 3-phosphate + Orthophosphate (R12241, EC 2.3.1.275). Catalysed by acyl phosphate:glycerol-3-phosphate acyltransferase: N755_00391.
* Phosphatidylserine => 2-Acyl-sn-glycero-3-phosphoserine. Phosphatidylserine + H2O <=> 2-Acyl-sn-glycero-3-phosphoserine + Fatty acid (R04034, EC 3.1.1.32). Catalysed by phospholipase A1/A2: N755_01384.
* Phosphatidylethanolamine => 1-Acyl-sn-glycero-3-phosphoethanolamine. Phosphatidylethanolamine + H2O <=> 1-Acyl-sn-glycero-3-phosphoethanolamine + Fatty acid (R02053, EC 3.1.1.4). Catalysed by phospholipase A1/A2: N755_01384.
* Phosphatidylethanolamine => 2-Acyl-sn-glycero-3-phosphoethanolamine. Phosphatidylethanolamine + H2O <=> 2-Acyl-sn-glycero-3-phosphoethanolamine + Fatty acid (R02054, EC 3.1.1.32). Catalysed by phospholipase A1/A2: N755_01384.
* 2-Acyl-sn-glycero-3-phosphoethanolamine => Phosphatidylethanolamine. Acyl-[acyl-carrier protein] + 2-Acyl-sn-glycero-3-phosphoethanolamine <=> Acyl-carrier protein + Phosphatidylethanolamine (R04864, EC 2.3.1.40). Catalysed by acyl-[acyl-carrier-protein]-phospholipid O-acyltransferase / long-chain-fatty-acid--[acyl-carrier-protein] ligase: N755_00946.
* CDP-diacylglycerol => Phosphatidylglycerophosphate. CDP-diacylglycerol + sn-Glycerol 3-phosphate <=> CMP + Phosphatidylglycerophosphate (R01801, EC 2.7.8.5). Catalysed by CDP-diacylglycerol---glycerol-3-phosphate 3-phosphatidyltransferase: N755_01071.
* Phosphatidylglycerophosphate => Phosphatidylglycerol. Phosphatidylglycerophosphate + H2O <=> Phosphatidylglycerol + Orthophosphate (R02029, EC 3.1.3.27). Catalysed by phosphatidylglycerophosphatase A: N755_01633.

Modules complete in this genome:
* Phosphatidylethanolamine (PE) biosynthesis, PA => PS => PE (M00093)
